Fatty acid metabolism in an organism or community that the file does not name
Subsystem of Model Exported from COBRA Toolbox (emilpaulitz/PCM), a genome-scale metabolic model of an organism or community that the file does not name. It holds 4 reactions and 2 genes.

1. malonyl-CoA:[acyl-carrier-protein] S-malonyltransferase (R01626), EC 2.3.1.39, 2.3.1.85, 2.3.1.86, 2.3.1.-
   [FA0705] CoA 3:1;O2 [Malonyl-Coenzyme A] + holo-[acyl-carrier-protein] → Malonyl-acyl-carrier-protein + Coenzyme A  (chloroplast)
   Genes: ATTsu_0_2G29480

2. malonyl-CoA:[acyl-carrier-protein] S-malonyltransferase (reversible) (R01626_REV), EC 2.3.1.39, 2.3.1.85, 2.3.1.86, 2.3.1.-
   Malonyl-acyl-carrier-protein + Coenzyme A → [FA0705] CoA 3:1;O2 [Malonyl-Coenzyme A] + holo-[acyl-carrier-protein]  (chloroplast)
   Genes: ATTsu_0_2G29480

3. Acyl-[acyl-carrier-protein]:malonyl-[acyl-carrier-protein] C-acyltransferase (decarboxylating) (reversible) (R04355_REV)
   [FA0706] 4:0-acp [Acetoacetyl-(acyl-carrier-protein)] + holo-[acyl-carrier-protein] + CO2, carbon dioxide → H+, proton + Malonyl-acyl-carrier-protein + Acetyl-[acyl-carrier protein]  (chloroplast)
   Genes: ATTsu_0_5G45600

4. Acyl-[acyl-carrier-protein]:malonyl-[acyl-carrier-protein] C-acyltransferase (decarboxylating) (R04355)
   H+, proton + Malonyl-acyl-carrier-protein + Acetyl-[acyl-carrier protein] → [FA0706] 4:0-acp [Acetoacetyl-(acyl-carrier-protein)] + holo-[acyl-carrier-protein] + CO2, carbon dioxide  (chloroplast)
   Genes: ATTsu_0_5G45600